D-Glutamine and D-glutamate metabolism in Hydrogenobaculum sp. SN
Subsystem of Path2Models BMID000000140431, a genome-scale metabolic model of Hydrogenobaculum sp. SN. It holds 6 reactions and 7 genes.
The model assigns no subsystems; reactions are grouped by the KEGG pathway of their KEGG reaction, so a group may be only a fragment of its pathway. Arrows are two-way because the pipeline did not curate directions.

1. UDP-N-acetylmuramoyl-L-alanine:D-glutamate ligase(ADP-forming) (MNXR5205_i), EC 6.3.2.9
   H(+) + ADP + phosphate + UDP-N-acetylmuramoyl-L-alanyl-D-glutamate(4-) ⇌ UDP-N-acetylmuramoyl-L-alaninate(3-) + ATP + D-glutamate  (intracellular)
   Genes: HydSN_1528
   KEGG R02783

2. glutamate racemase (MNXR31606_i), EC 5.1.1.3
   L-glutamate ⇌ D-glutamate  (intracellular)
   Genes: HydSN_1316
   KEGG R00260

3. UDP-N-acetylmuramate:L-alanine ligase (ADP-forming) (MNXR55986_i), EC 6.3.2.8
   H(+) + UDP-N-acetylmuramoyl-L-alaninate(3-) + ADP + phosphate ⇌ ATP + L-alanine zwitterion + UDP-N-acetyl-alpha-D-muramate  (intracellular)
   Genes: HydSN_0590
   KEGG R03193

4. L-Glutamine amidohydrolase (MNXR32746_i), EC 1.4.1.13, 1.4.7.1, 3.5.1.2, 3.5.1.38, 4.3.3.6, 6.3.5.4, 6.3.5.5
   H2O + L-glutamine zwitterion ⇌ NH4(+) + L-glutamate  (intracellular)
   Genes: HydSN_0142
   KEGG R00256

5. L-glutamate:NAD+ oxidoreductase (deaminating) (MNXR32818_i), EC 1.4.1.2, 1.4.1.3, 1.4.1.4
   H2O + NAD(+) + L-glutamate ⇌ H(+) + NADH(2-) + NH4(+) + 2-oxoglutarate  (intracellular)
   Genes: HydSN_0429 or HydSN_1091 or HydSN_1235
   KEGG R00243

6. L-Glutamate:NADP+ oxidoreductase (deaminating) (MNXR33333_i), EC 1.4.1.13, 1.4.1.2, 1.4.1.3, 1.4.1.4
   H2O + NADP(+) + L-glutamate ⇌ H(+) + NH4(+) + 2-oxoglutarate + NADPH  (intracellular)
   Genes: HydSN_0429 or HydSN_1091 or HydSN_1235
   KEGG R00248